G in an organism or community that the file does not name (part 4 of 5)
Subsystem of Leaf41 (apachecolab/GEM-Generation-Pipeline), a genome-scale metabolic model of an organism or community that the file does not name. It holds 812 reactions and 321 genes.

480. ACTD_1
   Diacetyl + H+ + NADH -> R Acetoin + NAD+  (cytosol)
   Genes: WP_056848729.1

481. SAOR
   Diacetyl + H+ + NADH -> S-acetoin + NAD+  (cytosol)
   Genes: WP_056848729.1

482. Glutathione hydralase (periplasmic) (GTHRDHpp), EC 3.4.19.13
   Reduced glutathione + H_2O -> Cys Gly + L-Glutamate  (periplasm)
   Genes: WP_056849248.1

483. B-galactosidase (LACZpp), EC 3.2.1.108, 3.2.1.23
   H_2O + Lactose -> D-Galactose + D-Glucose  (periplasm)
   Genes: WP_056851672.1

484. D-galactose transport in via proton symport (periplasm) (GALt2pp)
   D-Galactose [periplasm] + H+ [periplasm] -> D-Galactose [cytosol] + H+ [cytosol]

485. Murein D,D-carboxypeptidase (murein5px4p) (periplasm) (MDDCP1pp), EC 3.4.16.4
   H_2O + Two disacharide linked murein units, pentapeptide crosslinked tetrapeptide (A2pm->D-ala) (middle of chain) -> D-Alanine + Two disacharide linked murein units, tetrapeptide corsslinked tetrapeptide (A2pm->D-ala) (middle of chain)  (periplasm)
   Genes: WP_056848368.1 or WP_056848471.1 or WP_056851650.1

486. Murein D,D-endopeptidase (murein4px4p) (periplasm) (MDDEP1pp)
   H_2O + Two disacharide linked murein units, tetrapeptide corsslinked tetrapeptide (A2pm->D-ala) (middle of chain) -> Two linked disacharide tetrapeptide murein units (uncrosslinked, middle of chain)  (periplasm)
   Genes: WP_056848253.1 or WP_056848368.1 or WP_056848634.1 or WP_056851376.1 or WP_056851650.1

487. Murein L,D-carboxypeptidase (murein4p4p) (periplasm) (MLDCP1Bpp), EC 3.4.17.13
   H_2O + Two linked disacharide tetrapeptide murein units (uncrosslinked, middle of chain) -> D-Alanine + Two linked disacharide tetrapeptide and tripeptide murein units (uncrosslinked, middle of chain)  (periplasm)
   Genes: WP_056849585.1

488. Murein L,D-carboxypeptidase (murein4p3p) (periplasm) (MLDCP2Bpp), EC 3.4.17.13
   H_2O + Two linked disacharide tetrapeptide and tripeptide murein units (uncrosslinked, middle of chain) -> D-Alanine + Two linked disacharide tripeptide murein units (uncrosslinked, middle of chain)  (periplasm)
   Genes: WP_056849585.1

489. Murein lytic transglycosylase (murein3p3p) (periplasm) (MLTGY3pp)
   Two linked disacharide tripeptide murein units (uncrosslinked, middle of chain) -> 2 N-Acetyl-D-glucosamine(anhydrous)N-Acetylmuramyl-tripeptide  (periplasm)
   Genes: WP_056848159.1

490. Murein lytic transglycosylase (murein4p3p) (periplasm) (MLTGY2pp)
   Two linked disacharide tetrapeptide and tripeptide murein units (uncrosslinked, middle of chain) -> N-Acetyl-D-glucosamine(anhydrous)N-Acetylmuramyl-tripeptide + N-Acetyl-D-glucosamine(anhydrous)N-Acetylmuramyl-tetrapeptide  (periplasm)
   Genes: WP_056848159.1

491. GlcNAc-anhMurNAc tetrapeptide transport in via proton symport (periplasm) (AGM4Pt2pp)
   N-Acetyl-D-glucosamine(anhydrous)N-Acetylmuramyl-tetrapeptide [periplasm] + H+ [periplasm] -> N-Acetyl-D-glucosamine(anhydrous)N-Acetylmuramyl-tetrapeptide [cytosol] + H+ [cytosol]

492. Murein lytic transglycosylase (murein4p4p) (periplasm) (MLTGY1pp)
   Two linked disacharide tetrapeptide murein units (uncrosslinked, middle of chain) -> 2 N-Acetyl-D-glucosamine(anhydrous)N-Acetylmuramyl-tetrapeptide  (periplasm)
   Genes: WP_056848159.1

493. Murein D,D-carboxypeptidase (murein5px4px4p) (periplasm) (MDDCP2pp), EC 3.4.16.4
   H_2O + Three disacharide linked murein units (pentapeptide crosslinked tetrapeptide (A2pm->D-ala) tetrapeptide corsslinked tetrapeptide (A2pm->D-ala)) (middle of chain) -> D-Alanine + Three disacharide linked murein units (tetrapeptide crosslinked tetrapeptide (A2pm->D-ala) & tetrapeptide corsslinked tetrapeptide (A2pm->D-ala)) (middle of chain)  (periplasm)
   Genes: WP_056848368.1 or WP_056848471.1 or WP_056851650.1

494. Murein D,D-endopeptidase (murein4px4px4p) (periplasm) (MDDEP4pp)
   H_2O + Three disacharide linked murein units (tetrapeptide crosslinked tetrapeptide (A2pm->D-ala) & tetrapeptide corsslinked tetrapeptide (A2pm->D-ala)) (middle of chain) -> Three disacharide linked murein units (tetrapeptide crosslinked tetrapeptide (A2pm->D-ala), one uncrosslinked tetrapaptide) (middle of chain)  (periplasm)
   Genes: WP_056848253.1 or WP_056848368.1 or WP_056848634.1 or WP_056851376.1 or WP_056851650.1

495. Murein lytic transglycosylase (murein4px4p4p) (periplasm) (MLTGY4pp)
   Three disacharide linked murein units (tetrapeptide crosslinked tetrapeptide (A2pm->D-ala), one uncrosslinked tetrapaptide) (middle of chain) -> N-Acetyl-D-glucosamine(anhydrous)N-Acetylmuramyl-tetrapeptide + Two disacharide linked murein units, tetrapeptide corsslinked tetrapeptide (A2pm->D-ala) (middle of chain)  (periplasm)
   Genes: WP_056848159.1

496. Murein D,D-carboxypeptidase (murein5p5p) (periplasm) (MDDCP3pp), EC 3.4.16.4
   H_2O + Two linked disacharide pentapeptide murein units (uncrosslinked, middle of chain) -> D-Alanine + Two linked disacharide pentapeptide and tetrapeptide murein units (uncrosslinked, middle of chain)  (periplasm)
   Genes: WP_056848368.1 or WP_056848471.1 or WP_056851650.1

497. Murein D,D-carboxypeptidase (murein5p4p) (periplasm) (MDDCP4pp), EC 3.4.16.4
   H_2O + Two linked disacharide pentapeptide and tetrapeptide murein units (uncrosslinked, middle of chain) -> D-Alanine + Two linked disacharide tetrapeptide murein units (uncrosslinked, middle of chain)  (periplasm)
   Genes: WP_056848368.1 or WP_056848471.1 or WP_056851650.1

498. Murein D,D-carboxypeptidase (murein5p3p) (periplasm) (MDDCP5pp), EC 3.4.16.4
   H_2O + Two linked disacharide pentapeptide and tripeptide murein units (uncrosslinked, middle of chain) -> D-Alanine + Two linked disacharide tetrapeptide and tripeptide murein units (uncrosslinked, middle of chain)  (periplasm)
   Genes: WP_056848368.1 or WP_056848471.1 or WP_056851650.1

499. Murein D,D-endopeptidase (murein3px4p) (periplasm) (MDDEP2pp)
   H_2O + Two disacharide linked murein units, tripeptide crosslinked tetrapeptide (A2pm->D-ala) (middle of chain) -> Two linked disacharide tetrapeptide and tripeptide murein units (uncrosslinked, middle of chain)  (periplasm)
   Genes: WP_056848253.1 or WP_056848368.1 or WP_056848634.1 or WP_056851376.1 or WP_056851650.1

500. Murein D,D-endopeptidase (murein5px4p) (periplasm) (MDDEP3pp)
   H_2O + Two disacharide linked murein units, pentapeptide crosslinked tetrapeptide (A2pm->D-ala) (middle of chain) -> Two linked disacharide pentapeptide and tetrapeptide murein units (uncrosslinked, middle of chain)  (periplasm)
   Genes: WP_056848253.1 or WP_056848368.1 or WP_056848634.1 or WP_056851376.1 or WP_056851650.1

501. Murein L,D-carboxypeptidase (murein5px4p) (periplasm) (MLDCP1App), EC 3.4.17.13
   H_2O + Two disacharide linked murein units, pentapeptide crosslinked tetrapeptide (A2pm->D-ala) (middle of chain) -> D-Alanyl-D-alanine + Two disacharide linked murein units, tripeptide crosslinked tetrapeptide (A2pm->D-ala) (middle of chain)  (periplasm)
   Genes: WP_056849585.1

502. D-alanyl-D-alanine (DalaDala) transport via diffusion (extracellular to periplasm) (ALAALAtex)
   D-Alanyl-D-alanine [extracellular space] <-> D-Alanyl-D-alanine [periplasm]

503. Murein L,D-carboxypeptidase (murein5p5p) (periplasm) (MLDCP2App), EC 3.4.17.13
   H_2O + Two linked disacharide pentapeptide murein units (uncrosslinked, middle of chain) -> D-Alanyl-D-alanine + Two linked disacharide pentapeptide and tripeptide murein units (uncrosslinked, middle of chain)  (periplasm)
   Genes: WP_056849585.1

504. Murein L,D-carboxypeptidase (murein5px3p) (periplasm) (MLDCP3App), EC 3.4.17.13
   H_2O + Two disacharide linked murein units, pentapeptide corsslinked tripeptide (A2pm->A2pm) (middle of chain) -> D-Alanyl-D-alanine + Two disacharide linked murein units, tripeptide crosslinked tripeptide (A2pm->A2pm) (middle of chain)  (periplasm)
   Genes: WP_056849585.1

505. Murein L,D-endopeptidase (murein3px3p) (periplasm) (MLDEP1pp)
   H_2O + Two disacharide linked murein units, tripeptide crosslinked tripeptide (A2pm->A2pm) (middle of chain) -> Two linked disacharide tripeptide murein units (uncrosslinked, middle of chain)  (periplasm)
   Genes: WP_056848162.1 or WP_056849734.1 or WP_056849772.1 or WP_056851840.1 or WP_082454877.1 or WP_157255778.1

506. Murein L,D-endopeptidase (murein5px3p) (periplasm) (MLDEP2pp)
   H_2O + Two disacharide linked murein units, pentapeptide corsslinked tripeptide (A2pm->A2pm) (middle of chain) -> Two linked disacharide pentapeptide and tripeptide murein units (uncrosslinked, middle of chain)  (periplasm)
   Genes: WP_056848162.1 or WP_056849734.1 or WP_056849772.1 or WP_056851840.1 or WP_082454877.1 or WP_157255778.1

507. Threonine aldolase (THRA), EC 4.1.2.48, 4.1.2.5
   L-Threonine -> Acetaldehyde + Glycine  (cytosol)
   Genes: WP_056851165.1 or WP_056851728.1

508. Pyridoxine:NADP+ 4-oxidoreductase (PYDXOR), EC 1.1.1.65
   H+ + NADPH + Pyridoxal -> NADP+ + Pyridoxine  (cytosol)

509. 2 5 diketo D gluconate transport via diffusion  extracellular to periplasm (25DKGLCNtex)
   2,5-diketo-D-gluconate [extracellular space] <-> 2,5-diketo-D-gluconate [periplasm]

510. 2 5 diketo D gluconate transport via proton symport  reversible  periplasm (25DKGLCNt2rpp)
   2,5-diketo-D-gluconate [periplasm] + H+ [periplasm] -> 2,5-diketo-D-gluconate [cytosol] + H+ [cytosol]

511. 2,5-diketo-D-gluconate reductase (NADH) (DKGLCNR2x)
   2,5-diketo-D-gluconate + H+ + NADH -> 5-Dehydro-D-gluconate + NAD+  (cytosol)
   Genes: WP_056848463.1

512. 2,5-diketo-D-gluconate reductase (NADPH) (DKGLCNR2y), EC 1.1.1.215
   2,5-diketo-D-gluconate + H+ + NADPH -> 5-Dehydro-D-gluconate + NADP+  (cytosol)
   Genes: WP_056848463.1

513. 2-dehydro-L-gulonate reductase (NADH) (2DGULRx)
   2-Dehydro-L-gulonate + H+ + NADH -> L-Idonate + NAD+  (cytosol)
   Genes: WP_056848463.1

514. 2-dehydro-L-gulonate reductase (NADPH) (2DGULRy)
   2-Dehydro-L-gulonate + H+ + NADPH -> L-Idonate + NADP+  (cytosol)
   Genes: WP_056848463.1

515. 3-methylbutanoic acid transport via diffusion (extracellular to periplasm) (3MBtex)
   3-Methylbutanoic acid [extracellular space] <-> 3-Methylbutanoic acid [periplasm]
   Genes: WP_056848413.1 or WP_056848981.1

516. Fatty-acid--CoA ligase (isovalerate transport via vectoral Co-A coupling) (FACOAL50It2pp)
   3-Methylbutanoic acid [periplasm] + ATP [cytosol] + CoA [cytosol] + H+ [periplasm] -> AMP [cytosol] + H+ [cytosol] + Isovaleryl-CoA [cytosol] + Diphosphate [cytosol]

517. 3OXOADPt LPAREN ex RPAREN (3OXOADPt_ex)
   3-Oxoadipate [extracellular space] <-> 3-Oxoadipate [periplasm]

518. 3OXOADPt LPAREN pp RPAREN (3OXOADPt_pp)
   3-Oxoadipate [periplasm] + H+ [periplasm] -> 3-Oxoadipate [cytosol] + H+ [cytosol]
   Genes: WP_056848096.1

519. Protocatechuate outher membrane transport (3_4DHBZt2)
   3,4-Dihydroxybenzoate [extracellular space] <-> 3,4-Dihydroxybenzoate [periplasm]
   Genes: WP_056849485.1

520. 3,4DHBZ1t LPAREN pp RPAREN (3_4DHBZ1t_pp)
   3,4-Dihydroxybenzoate [periplasm] + H+ [periplasm] -> 3,4-Dihydroxybenzoate [cytosol] + H+ [cytosol]

521. 4-hydroxybenzaldehyde transport via diffusion (extracellular to periplasm) (4HBALDtex)
   4-Hydroxybenzaldehyde [extracellular space] <-> 4-Hydroxybenzaldehyde [periplasm]
   Genes: WP_056848413.1 or WP_056848981.1

522. MNXR68734 (4HBAt)
   4-Hydroxy-benzyl alcohol [extracellular space] <-> 4-Hydroxy-benzyl alcohol [cytosol]

523. 4-hydroxybenzoate transport out via antiporter (4HBZt3pp)
   4-Hydroxybenzoate [cytosol] + H+ [periplasm] -> 4-Hydroxybenzoate [periplasm] + H+ [cytosol]
   Genes: WP_056850624.1

524. 4-Hydroxy-L-threonine kinase (4HTHRK), EC 2.7.1
   4-Hydroxy-L-threonine + ATP -> ADP + H+ + O-Phospho-4-hydroxy-L-threonine  (cytosol)
   Genes: WP_056851026.1

525. Pyrodoxine-5-phosphate synthase a (PDX5PSa)
   NAD+ + O-Phospho-4-hydroxy-L-threonine -> 2-Amino-3-oxo-4-phosphonooxybutyrate + H+ + NADH  (cytosol)
   Genes: WP_056851065.1

526. Pyrodoxine-5-phosphate synthase b (PDX5PSb)
   2-Amino-3-oxo-4-phosphonooxybutyrate + H+ -> 3-Amino-2-oxopropyl phosphate + CO_2  (cytosol)

527. 4 Oxopentanoate transport via diffusion (4OXPTNtex)
   4 Oxopentanoate [extracellular space] <-> 4 Oxopentanoate [periplasm]

528. 4 Oxopentanoate transport via Na symport (4OXPTNtpp)
   4 Oxopentanoate [periplasm] + Sodium [periplasm] -> 4 Oxopentanoate [cytosol] + Sodium [cytosol]

529. Levulinate CoA ligase (LEVUACOAL)
   4 Oxopentanoate + ATP + CoA -> 4 Oxopentanoyl CoA + AMP + Diphosphate  (cytosol)

530. 4 Oxopentanoyl CoA 4 dehydrogenase (NAD) (4OXPTCOADHx)
   4 Oxopentanoyl CoA + H+ + NADH -> 4 Hydroxypentanoyl CoA + NAD+  (cytosol)
   Genes: WP_056848758.1

531. 4 Hydroxypentanoyl CoA kinase (4HPTNCOAK)
   4 Hydroxypentanoyl CoA + ATP -> 4 Phosphooxypentanoyl CoA + ADP + H+  (cytosol)

532. 4 (Phosphooxy pentanoyl CoA mutase (4POPCOAM)
   4 Phosphooxypentanoyl CoA -> 3 Pentenoyl CoA + Phosphate  (cytosol)

533. 4 (Phosphooxy pentanoyl CoA mutase (4POPCOAM2)
   3 Pentenoyl CoA <-> 2 Pentenoyl CoA  (cytosol)

534. 4 Oxopentanoyl CoA 4 dehydrogenase (NADP) (4OXPTCOADHy)
   4 Oxopentanoyl CoA + H+ + NADPH -> 4 Hydroxypentanoyl CoA + NADP+  (cytosol)
   Genes: WP_056848758.1

535. 5-Dehydro-D-gluconate transport via diffusion (extracellular to periplasm) (5DGLCNtex)
   5-Dehydro-D-gluconate [extracellular space] <-> 5-Dehydro-D-gluconate [periplasm]

536. 5-Dehydro-D-gluconate transport via proton symport, reversible (periplasm) (5DGLCNt2rpp)
   5-Dehydro-D-gluconate [periplasm] + H+ [periplasm] -> 5-Dehydro-D-gluconate [cytosol] + H+ [cytosol]
   Genes: WP_056851634.1

537. 3-ketoacyl-CoA thiolase (ACACT11)
   3-Oxohexanoyl-CoA + CoA -> Acetyl-CoA + Butanoyl-CoA  (cytosol)

538. Isobutyryl-CoA mutase (IBTMr), EC 5.4.99.13
   Butanoyl-CoA <-> Isobutyryl-CoA  (cytosol)
   Genes: WP_056848228.1 and WP_056852005.1

539. 2-methylpropanoyl-CoA enzyme N6-dihydrolipoyllysine (AT_MBD2)
   Dihydrolipoamide + Isobutyryl-CoA <-> S-(2-Methylpropanoyl)-dihydrolipoamide + CoA + H+  (cytosol)
   Genes: WP_056848902.1

540. Acyl CoA dehydrogenase  dodecanoyl CoA (ACOAD5_1)
   Dodecanoyl CoA n C120CoA + NAD+ <-> H+ + NADH + Trans Dodec 2 enoyl CoA  (cytosol)
   Genes: WP_056849494.1 or WP_056851129.1

541. Acyl-CoA dehydrogenase (octadecanoyl-CoA) (ACOAD8f)
   FAD + Stearoyl-CoA (n-C18:0CoA) <-> FADH2 + Trans-Octadec-2-enoyl-CoA  (cytosol)
   Genes: WP_056851129.1

542. Acyl-(acyl carrier protein):phosphate acyltransferase (C12:0) (ACPPAT120)
   Dodecanoyl-ACP (n-C12:0ACP) + H+ + Phosphate -> Acyl carrier protein + Dodecanoly-phosphate (n-C12:0)  (cytosol)
   Genes: WP_008508386.1 or WP_056851062.1

543. Acetate transport via diffusion (extracellular to periplasm) (ACtex)
   Acetate [extracellular space] <-> Acetate [periplasm]
   Genes: WP_056848413.1 or WP_056848981.1

544. Adenosine transport via diffusion (extracellular to periplasm) (ADNtex)
   Adenosine [extracellular space] <-> Adenosine [periplasm]

545. Adenosine transport in via proton symport (periplasm) (ADNt2pp)
   Adenosine [periplasm] + H+ [periplasm] -> Adenosine [cytosol] + H+ [cytosol]
   Genes: WP_056848786.1

546. Phosphoadenylyl selenate reductase  thioredoxin (ADSELR)
   3'-Phosphoadenylylselenate + Reduced thioredoxin -> 2 H+ + Adenosine 3',5'-bisphosphate + Selenite + Oxidized thioredoxin  (cytosol)
   Genes: WP_056851389.1 or WP_082454994.1 or WP_162237745.1

547. Selenite transport via diffusion, cytosol (SELTt)
   Selenite [extracellular space] <-> Selenite [cytosol]

548. Acetamide transport, extracellular (ADtr)
   Acetamide [extracellular space] -> Acetamide [cytosol]

549. Arabino-3-hexulose-6-P Isomerase (AH6PI)
   D-Fructose 6-phosphate -> Arabino-3-hexulose-6-P  (cytosol)
   Genes: WP_200926459.1

550. Ribulose-5-P Synthetase (RU5PS)
   Arabino-3-hexulose-6-P -> Formaldehyde + D-Ribulose 5-phosphate  (cytosol)
   Genes: WP_056851640.1

551. Formaldehyde extrusion pump (FALDep)
   Formaldehyde [cytosol] + H+ [periplasm] -> Formaldehyde [extracellular space] + H+ [cytosol]
   Genes: WP_056848303.1 and WP_056848426.1

552. 2-oxoglutarate reversible transport via symport (periplasm) (AKGt2rpp)
   2-Oxoglutarate [periplasm] + H+ [periplasm] -> 2-Oxoglutarate [cytosol] + H+ [cytosol]
   Genes: WP_056848096.1 or WP_200926305.1

553. AP3S
   ADP + ATP + 4 H+ -> P1,P3-Bis(5-adenosyl) triphosphate + Diphosphate  (cytosol)
   Genes: WP_056850304.1

554. Ap4A synthetase (AP4AS), EC 2.7.7
   2 ATP + H+ -> P1,P4-Bis(5'-adenosyl) tetraphosphate + Diphosphate  (cytosol)
   Genes: WP_056850304.1

555. Arginineornithine antiporter (ARGORNt3)
   L-Arginine [extracellular space] + L Ornithine [cytosol] <-> L-Arginine [cytosol] + L Ornithine [extracellular space]

556. Beta glucosidase  cellobiose (BG_CELLB), EC 3.2.1.21, 3.2.1.74
   Cellobiose + H_2O -> 2 D-Glucose  (extracellular space)
   Genes: WP_056848590.1

557. S-2-methylbutanoyl-CoA enzyme N6-dihydrolipoyllysine (BKDC1)
   S-(2-Methylbutanoyl)-dihydrolipoamide + CoA <-> 2-Methylbutanoyl-CoA + Dihydrolipoamide  (cytosol)
   Genes: WP_056848902.1

558. Butanol synthase (NADPH) (BTS_nadph), EC 1.1.1.-, 1.1.1.1, 1.1.1.188, 1.1.1.2, 1.1.1.21
   Butanal + H+ + NADPH -> 1-Butanol + NADP+  (cytosol)

559. Butyrate transport via diffusion (extracellular to periplasm) (BUTtex)
   Butyrate (n-C4:0) [extracellular space] <-> Butyrate (n-C4:0) [periplasm]
   Genes: WP_056848413.1 or WP_056848981.1

560. Benzoate transport in via proton symport (periplasm) (BZt1pp)
   Benzoate [periplasm] + H+ [periplasm] -> Benzoate [cytosol] + H+ [cytosol]
   Genes: WP_056849010.1

561. L Carnosine transport via diffusion  extracellular to periplasm (CARNtex)
   L-Carnosine [extracellular space] <-> L-Carnosine [periplasm]

562. Catechol transport via diffusion  extracellular to periplasm (CATECHOLtex)
   Catechol [extracellular space] <-> Catechol [periplasm]

563. Catechol transport via diffusion   periplasm (CATECHOLtpp)
   Catechol [periplasm] <-> Catechol [cytosol]

564. Calcium transport inout via proton antiporter (CAt4)
   Calcium [cytosol] + H+ [extracellular space] -> Calcium [extracellular space] + H+ [cytosol]
   Genes: WP_056850231.1

565. Cytochrome c peroxidase (CCPpp)
   2 Ferrocytochrome c C42H53FeN8O6S2 [cytosol] + Hydrogen peroxide [periplasm] -> 2 Ferricytochrome c C42H52FeN8O6S2 [cytosol] + 2 H_2O [periplasm]
   Genes: WP_056849389.1

566. 4-(cytidine 5'-diphospho)-2-C-methyl-D-erythritol kinase (CDPMEK_1)
   4-(cytidine 5'-diphospho)-2-C-methyl-D-erythritol + ATP -> 2-phospho-4-(cytidine 5'-diphospho)-2-C-methyl-D-erythritol + ADP + H+  (cytosol)
   Genes: WP_056851277.1

567. MNXR19104 (CHOL1)
   Chsterol c + NAD+ -> Cholest-4-en-3-one + H+ + NADH  (cytosol)
   Genes: WP_056851145.1

568. MNXR19061 (CYP1)
   Cholest-4-en-3-one + NADH + O_2 -> H_2O + H+ + 26-Hydroxycholest-4-en-3-one + NAD+  (cytosol)

569. CYP2
   26-Hydroxycholest-4-en-3-one + NAD+ -> H+ + NADH + 26-Oxocholest-4-en-3-one  (cytosol)

570. CYP3
   H+ + NADH + O_2 + 26-Oxocholest-4-en-3-one -> 26-Carboxycholest-4-en-3-one + H_2O + NAD+  (cytosol)

571. MNXR86378 (FADD17)
   ATP + 26-Carboxycholest-4-en-3-one + CoA + 3 H+ -> ADP + CoA-cholest-4-en-3-one C8 side chain + Phosphate  (cytosol)

572. MNXR87732 (FADE281)
   CoA-cholest-4-en-3-one C8 side chain + FAD -> CoA-24-ene-cholest-4-en-3-one C8 side chain + FADH2  (cytosol)

573. Cellobiose transport transport via diffusion extracellular to periplasm (CLBtex)
   Cellobiose [extracellular space] <-> Cellobiose [periplasm]

574. Chloride (Cl-1) transport via diffusion (extracellular to periplasm) (CLtex)
   Chloride [extracellular space] <-> Chloride [periplasm]
   Genes: WP_056848413.1 or WP_056848981.1

575. Co transport via diffusion (extracellular to periplasm) (COt_1)
   Carbon monoxide [extracellular space] <-> Carbon monoxide [periplasm]
   Genes: none (spontaneous)

576. Co transport via diffusion (periplasm to cytosol) (Cotpp)
   Carbon monoxide [periplasm] <-> Carbon monoxide [cytosol]
   Genes: none (spontaneous)

577. Creatine transport via proton symport  reversible  periplasm (CREATtpp)
   Creatine cytosol [periplasm] + H+ [periplasm] -> Creatine cytosol [cytosol] + H+ [cytosol]
   Genes: WP_056848096.1

578. L-carnitine outward transport (H+ antiport) (CRNt2rpp)
   L-Carnitine [periplasm] + H+ [periplasm] -> L-Carnitine [cytosol] + H+ [cytosol]
   Genes: WP_056848096.1

579. CT6PT
   CTP + D-Tagatose 6-phosphate -> CDP + H+ + D-Tagatose 1,6-biphosphate  (cytosol)
   Genes: WP_056851725.1

580. Copper (Cu+2) transport via diffusion (extracellular to periplasm) (CU2tex)
   Copper [extracellular space] <-> Copper [periplasm]
   Genes: WP_056848413.1 or WP_056848981.1

581. Cupper transport via ton system  extracellular (CU2tonex)
   Copper [extracellular space] + H+ [periplasm] -> Copper [periplasm] + H+ [cytosol]
   Genes: WP_056850763.1

582. Cyanate transport via proton symport  periplasm (CYANt2pp)
   Hydrogen cyanide [periplasm] + H+ [periplasm] -> Hydrogen cyanide [cytosol] + H+ [cytosol]

583. Cytochrome oxidase bd (ubiquinol-8: 2 protons) (periplasm) (CYTBDpp)
   2 H+ [cytosol] + 0.5 O_2 [cytosol] + Ubiquinol-8 [cytosol] -> H_2O [cytosol] + 2 H+ [periplasm] + Ubiquinone-8 [cytosol]
   Genes: WP_056851291.1

584. Cytochrome oxidase bo3 (ubiquinol-8: 4 protons) (periplasm) (CYTBO3_4pp)
   4 H+ [cytosol] + 0.5 O_2 [cytosol] + Ubiquinol-8 [cytosol] -> H_2O [cytosol] + 4 H+ [periplasm] + Ubiquinone-8 [cytosol]
   Genes: WP_056848400.1

585. Cytochrome c oxidase aa3  2 protons1 electron    periplasm (CYTCAA3pp)
   2 Ferrocytochrome c C42H53FeN8O6S2 [cytosol] + 2 H+ [cytosol] + 0.5 O_2 [cytosol] -> 2 Ferricytochrome c C42H52FeN8O6S2 [cytosol] + H_2O [cytosol] + 2 H+ [periplasm]
   Genes: WP_056848395.1 and WP_056848400.1

586. Cytidine transport via diffusion (extracellular to periplasm) (CYTDtex)
   Cytidine [extracellular space] <-> Cytidine [periplasm]

587. Cytidine transport in via proton symport (periplasm) (CYTDt2pp)
   Cytidine [periplasm] + H+ [periplasm] -> Cytidine [cytosol] + H+ [cytosol]
   Genes: WP_056848786.1

588. Major Facilitator(MFS) TCDB:2.A.1.14.6 (Clt)
   Chloride [extracellular space] <-> Chloride [cytosol]
   Genes: WP_056848963.1 or WP_056849799.1 or WP_082455090.1

589. Chloride transport out via proton antiport (2:1) (periplasm) (CLt3_2pp)
   2 Chloride [cytosol] + H+ [periplasm] -> 2 Chloride [periplasm] + H+ [cytosol]
   Genes: WP_056848963.1

590. Deoxyadenosine transport in via proton symport (periplasm) (DADNt2pp)
   Deoxyadenosine [periplasm] + H+ [periplasm] -> Deoxyadenosine [cytosol] + H+ [cytosol]
   Genes: WP_056848786.1

591. 1,5-Diaminopentane transport via diffusion (extracellular to periplasm) (DAPtex)
   1,5-Diaminopentane [extracellular space] <-> 1,5-Diaminopentane [periplasm]

592. D-arabinose transport via proton antiport (periplasm) (DARBt3ipp)
   D Arabinose [cytosol] + H+ [periplasm] -> D Arabinose [periplasm] + H+ [cytosol]
   Genes: WP_056851527.1

593. Deoxycytidine transport in via proton symport (periplasm) (DCYTt2pp)
   Deoxycytidine [periplasm] + H+ [periplasm] -> Deoxycytidine [cytosol] + H+ [cytosol]
   Genes: WP_056848786.1

594. Diguanylate cyclase (DGUNC)
   2 GTP -> Cyclic diguanosine monophosphate + 2 Diphosphate  (cytosol)
   Genes: WP_025146905.1 or WP_056848356.1 or WP_056849091.1 or WP_056849229.1 or WP_056849920.1

595. Dihydroxy acid dehydratase  2 3 dihydroxy 3 methylpentanoate (DHAD3)
   (R)-2,3-Dihydroxy-3-methylpentanoate -> R 2 Oxo 3 methylpentanoate + H_2O  (cytosol)

596. Dihydroxyacetone transport via facilitated diffusion (DHAt)
   Dihydroxyacetone [extracellular space] <-> Dihydroxyacetone [cytosol]

597. Dihydroneopterin aldolase (DHNPA_1)
   Dihydroneopterin -> 2 Amino 4 hydroxy 6 hydroxymethyl 7 8 dihydropteridine + Glycolaldehyde  (cytosol)
   Genes: WP_056849735.1

598. Fatty acid CoA ligase  octadecenoate transport via vectoral Co A coupling (FACOAL181d11tpp)
   ATP [cytosol] + CoA [cytosol] + H+ [periplasm] + Vaccenic acid [periplasm] -> AMP [cytosol] + H+ [cytosol] + Diphosphate [cytosol] + Vaccenyl coenzyme A [cytosol]

599. Acyl CoA dehydrogenase  vaccenyl CoA (ACOAD22f)
   FAD + Vaccenyl coenzyme A <-> FADH2 + Trans cis octadeca 2 11 dienoyl CoA  (cytosol)

600. Fatty acid biosynthesis (n-C14:1) (FASC141ACP)
   Dodecanoyl-ACP (n-C12:0ACP) + 2 H+ + Malonyl-[acyl-carrier protein] + NADPH -> Acyl carrier protein + CO_2 + H_2O + NADP+ + Cis-tetradec-7-enoyl-[acyl-carrier protein] (n-C14:1)  (cytosol)
   Genes: WP_056848168.1 or (WP_056848168.1 and WP_056850186.1)

601. Acyl-(acyl carrier protein):phosphate acyltransferase (C14:1) (ACPPAT141)
   H+ + Phosphate + Cis-tetradec-7-enoyl-[acyl-carrier protein] (n-C14:1) -> Acyl carrier protein + Tetradecanoyl-phosphate (n-C14:1)  (cytosol)
   Genes: WP_008508386.1 or WP_056851062.1

602. Ferric-dicitrate transport via ton system (extracellular) (FE3DCITtonex)
   Fe(III)dicitrate [extracellular space] + H+ [periplasm] -> Fe(III)dicitrate [periplasm] + H+ [cytosol]
   Genes: WP_056850763.1 or (WP_056849030.1 and WP_056850763.1)

603. Iron (III) transport via diffusion (extracellular to periplasm) (FE3tex)
   Iron (III) [extracellular space] <-> Iron (III) [periplasm]
   Genes: WP_056848413.1 or WP_056848981.1

604. Fe-enterobactin transport via ton system (extracellular) (FEENTERtonex)
   Fe-enterobactin [extracellular space] + H+ [periplasm] -> Fe-enterobactin [periplasm] + H+ [cytosol]
   Genes: WP_056850763.1 or (WP_056848878.1 and WP_056850763.1) or (WP_056849095.1 and WP_056850763.1) or (WP_056850763.1 and WP_082454988.1) or (WP_056850763.1 and WP_235527255.1)

605. L-Fucose transport (transport mechanism unknown - evidence from biolog data) (FUC_L_Et)
   L-Fucose [extracellular space] <-> L-Fucose [cytosol]

606. L-fucose transport via diffusion (extracellular to periplasm) (FUCtex)
   L-Fucose [extracellular space] <-> L-Fucose [periplasm]

607. L-fucose transport via proton symport (periplasm) (FUCtpp)
   L-Fucose [periplasm] + H+ [periplasm] -> L-Fucose [cytosol] + H+ [cytosol]
   Genes: WP_056849160.1

608. Fumarate transport via diffusion (extracellular to periplasm) (FUMtex)
   Fumarate [extracellular space] <-> Fumarate [periplasm]

609. Gluconate 2 dehydrogenase  periplasm (GAD2ktpp)
   D-Gluconate [periplasm] + Ubiquinone-8 [cytosol] <-> 2-Dehydro-D-gluconate [periplasm] + Ubiquinol-8 [cytosol]
   Genes: WP_200926461.1

610. 2 ketogluconate transporter (2DHGLCNkt_tpp)
   2-Dehydro-D-gluconate [periplasm] + H+ [periplasm] -> 2-Dehydro-D-gluconate [cytosol] + H+ [cytosol]

611. 2-dehydro-D-gluconate reductase (NADH) (2DGLCNRx)
   2-Dehydro-D-gluconate + H+ + NADH -> D-Gluconate + NAD+  (cytosol)
   Genes: WP_056848463.1

612. D-Galactarate transport (transport mechanism unknown - evidence from biolog data) (GALCT_D_Et)
   D-Galactarate [extracellular space] <-> D-Galactarate [cytosol]

613. D-galacturonate transport via diffusion (extracellular to periplasm) (GALURtex)
   D-Galacturonate [extracellular space] <-> D-Galacturonate [periplasm]
   Genes: WP_056848413.1 or WP_056848981.1

614. D-galacturonate transport via proton symport, reversible (periplasm) (GALURt2rpp)
   D-Galacturonate [periplasm] + H+ [periplasm] -> D-Galacturonate [cytosol] + H+ [cytosol]
   Genes: WP_056848106.1 or WP_056851237.1

615. D galactose transport in via proton symport (GALt2)
   D-Galactose [extracellular space] + H+ [extracellular space] -> D-Galactose [cytosol] + H+ [cytosol]
   Genes: WP_056848567.1 or WP_056849396.1

616. GALt2_3
   Beta D-Galactose [extracellular space] + H+ [extracellular space] -> Beta D-Galactose [cytosol] + H+ [cytosol]

617. Glyceraldehyde-3-phosphate dehydrogenase (NAD(P)+) (phosphorylating) (GAPDi_nadp), EC 1.2.1.13, 1.2.1.59
   3-Phospho-D-glyceroyl phosphate + H+ + NADPH -> Glyceraldehyde 3-phosphate + NADP+ + Phosphate  (cytosol)
   Genes: WP_056848105.1 or WP_056851688.1

618. GDPDPKE
   ATP + GTP + 6 H+ -> AMP + PppGpp  (cytosol)
   Genes: WP_056851414.1

619. GGLUCT2
   5 L Glutamyl L alanine -> 5-Oxoproline + L-Alanine  (cytosol)

620. D gluconate transport via proton symport (GLCNt2ir)
   D Gluconate [extracellular space] + H+ [extracellular space] -> D Gluconate [cytosol] + H+ [cytosol]
   Genes: WP_056851634.1

621. D-gluconate transport via proton symport, reversible (periplasm) (GLCNt2rpp)
   D-Gluconate [periplasm] + H+ [periplasm] -> D-Gluconate [cytosol] + H+ [cytosol]
   Genes: WP_056851634.1

622. D-glucuronat transport via diffusion (extracellular to periplasm) (GLCURtex)
   D-Glucuronate [extracellular space] <-> D-Glucuronate [periplasm]
   Genes: WP_056848413.1 or WP_056848981.1

623. D-glucuronate transport via proton symport, reversible (periplasm) (GLCURt2rpp)
   D-Glucuronate [periplasm] + H+ [periplasm] -> D-Glucuronate [cytosol] + H+ [cytosol]
   Genes: WP_056848106.1 or WP_056851237.1

624. Glutarate transport via diffusion  extracellular to periplasm (GLUTARtex)
   Glutarate [extracellular space] <-> Glutarate [periplasm]

625. Glutarate reversible transport via symport  periplasm (GLUTARt2rpp)
   Glutarate [periplasm] + H+ [periplasm] -> Glutarate [cytosol] + H+ [cytosol]
   Genes: WP_200926305.1

626. Na+/glutamate symport (GLUt4)
   L-Glutamate [extracellular space] + Sodium [extracellular space] -> L-Glutamate [cytosol] + Sodium [cytosol]
   Genes: WP_056850267.1 or WP_200926421.1

627. Glyceraldehyde facilitated diffusion (GLYALDt)
   D-Glyceraldehyde [extracellular space] <-> D-Glyceraldehyde [cytosol]
   Genes: WP_056848844.1

628. Gylcine dehydrogenase (deamidating) (GLYDHDA)
   Glyoxylate + H+ + NADH + Ammonium -> Glycine + H_2O + NAD+  (cytosol)
   Genes: WP_056850650.1

629. Glycerophosphodiester phosphodiesterase (Glycerophosphoserine) (GPDDA3_1)
   Glycerophosphoserine + H_2O -> Glycerol 3-phosphate + H+ + L-Serine  (extracellular space)
   Genes: WP_056849038.1 or WP_082454890.1

630. Guanine transport via diffusion (extracellular to periplasm) (GUAtex)
   Guanine [extracellular space] <-> Guanine [periplasm]
   Genes: WP_056848413.1 or WP_056848981.1

631. Hydrogen transport via diffusion (extracellular to periplasm) (H2tex)
   Hydrogen [extracellular space] <-> Hydrogen [periplasm]
   Genes: WP_056848413.1 or WP_056848981.1

632. Hydrogen transport diffusion (periplasm) (H2tpp)
   Hydrogen [periplasm] <-> Hydrogen [cytosol]
   Genes: none (spontaneous)

633. 3 hydroxyacyl CoA dehydrogenase  3 oxo  11Z  octadecenyl CoA (HACD20i)
   3 hydroxy 11Z octadecenyl CoA + NAD+ -> 3 oxo 11Z octadecenyl CoA + H+ + NADH  (cytosol)

634. Acetyl CoA C acyltransferase  cis hexadec 9 enoyl CoA (KAT20)
   3 oxo 11Z octadecenyl CoA + CoA -> Acetyl-CoA + Hexadecenoyl-CoA (n-C16:1CoA)  (cytosol)

635. HBCH
   (S)-3-Hydroxybutanoyl-CoA + 4 H+ -> Crotonyl-CoA + H_2O  (cytosol)
   Genes: WP_056848229.1

636. VACOAI_2
   4 H+ + Vinylacetyl-CoA <-> Crotonyl-CoA  (cytosol)

637. HMGL_2
   Hydroxymethylglutaryl CoA -> Acetoacetate + Acetyl-CoA  (cytosol)
   Genes: WP_056848913.1

638. 2--hydroxyphenylacetate hydroxylase (HPHACA)
   2-Hydroxyphenylacetate + H+ + NADH + O_2 -> H_2O + Homogentisate + NAD+  (cytosol)

639. 6-hydroxymethyl-dihydropterin pyrophosphokinase (HPPK2_1)
   6-hydroxymethyl dihydropterin + ATP -> 6-hydroxymethyl-dihydropterin pyrophosphate + AMP + H+  (cytosol)
   Genes: WP_056849735.1

640. L hydroxyproline reductase  NAD (HPROa), EC 1.5.1.12, 1.5.1.2
   L 1 Pyrroline 3 hydroxy 5 carboxylate + 2 H+ + NADH -> Trans 4 Hydroxy L proline + NAD+  (cytosol)
   Genes: WP_056851076.1

641. L hydroxyproline reductase  NADP (HPROb), EC 1.5.1.12, 1.5.1.2
   L 1 Pyrroline 3 hydroxy 5 carboxylate + 2 H+ + NADPH <-> Trans 4 Hydroxy L proline + NADP+  (cytosol)
   Genes: WP_056851076.1

642. Hydroxypyruvate reductase (NADH) (HPYRRx), EC 1.1.1.26, 1.1.1.29, 1.1.1.81
   H+ + Hydroxypyruvate + NADH -> (R)-Glycerate + NAD+  (cytosol)
   Genes: WP_056848331.1 or WP_056848463.1

643. Hexanoate transport via diffusion (extracellular to periplasm) (HXAtex)
   Hexanoate (n-C6:0) [extracellular space] <-> Hexanoate (n-C6:0) [periplasm]
   Genes: WP_056849504.1

644. Hexanoate transport via proton symport, reversible (periplasm) (HEXt2rpp)
   H+ [periplasm] + Hexanoate (n-C6:0) [periplasm] -> H+ [cytosol] + Hexanoate (n-C6:0) [cytosol]

645. Hypoxanthine transport via diffusion (extracellular to periplasm) (HYXNtex)
   Hypoxanthine [extracellular space] <-> Hypoxanthine [periplasm]
   Genes: WP_056848413.1 or WP_056848981.1